One subsystem of AGORA2 Salmonella enterica subsp enterica serovar Montevideo str LQC 10, a genome-scale metabolic model of Salmonella enterica subsp enterica serovar Montevideo str LQC 10, version 2.01: 5 reactions and 4 genes.

1. GD1b synthase
   CMP-N-acetyl-beta-neuraminate(2-) + ganglioside GM1 <-> CMP + GD1b + H+  (cytosol)
   Genes: WP_000348074.1 or SEEM010_RS28290

2. GD2 synthase
   N-Acetyl-D-galactosaminyl-1,4-beta-N-acetylneuraminyl-2,3-alpha-D- galactosyl-1,4-beta-D-glucosylceramide + CMP-N-acetyl-beta-neuraminate(2-) <-> CMP + GD2 + H+  (cytosol)
   Genes: SEEM010_RS28290 or WP_000348074.1

3. GQ1 synthase
   CMP-N-acetyl-beta-neuraminate(2-) + GT1a <-> CMP + GQ1 + H+  (cytosol)
   Genes: SEEM010_RS28290 or WP_000348074.1

4. GT1b synthase
   CMP-N-acetyl-beta-neuraminate(2-) + N-acetylneuraminosyl-D-galactosyl-N-acetyl-D-galactosaminyl-(N-acetylneuraminosyl)-D-galactosyl-D-glucosylceramide dianion <-> CMP + GT1b + H+  (cytosol)
   Genes: WP_000348074.1 or SEEM010_RS28290

5. Sialidase, Cytosol (Neu2)
   GT1b + H2O -> N-acetylneuraminate + GD1b  (cytosol)
   Genes: SEEM010_RS23855 or WP_000871545.1

Genes: WP_000348074.1, SEEM010_RS28290, SEEM010_RS23855, WP_000871545.1

Subsystem: O-glycan degradation